Triacylglycerol Degradation TG(20:0/22:0/18:0) (SMP0013594, PW014458)

Organism: Arabidopsis thaliana
Category: Metabolic

Description
In higher plants, the primary seed storage reserve is triacylglycerol rather than carbohydrates. Thus, triacylglycerol degradation is an important pathway from which plants obtain energy for growth. First, triacylglycerol lipase, an enzyme localized to the oil body (storage vacuole) membrane, catalyzes the conversion of a triglyceride into a 1,2-diglyceride. Second, the predicted enzyme diglyceride lipase (coloured orange in the image) is theorized to catalyze the conversion of a 1,2-diglyceride iinto a 2-acylglycerol. Third, a 2-acylglycerol is spontaneously converted into a 1-monoglyceride. Fourth, acylhydrolase catalyzes the conversion of a 1-monoglyceride into glycerol. Fifth, glycerol kinase catalyzes the conversion of glycerol into glycerol 3-phosphate. Sixth, glycerol-3-phosphate dehydrogenase (coloured dark green in the image), localized to the mitochondrial inner membrane, catalyzes the conversion of glycerol 3-phosphate into glycerone phosphate.

Reactions
1. Water + TG(20:0/22:0/18:0) => Stearic acid + Hydrogen Ion + DG(20:0/22:0/0:0); enzyme: triacylglycerol lipase (SDP1); EC 3.1.1.3
2. Water + DG(20:0/22:0/0:0) => Arachidic acid + MG(0:0/22:0/0:0) + Hydrogen Ion; enzyme: diglyceride lipase (?); EC 3.1.1.34/3.1.1.79
3. MG(0:0/22:0/0:0) => MG(22:0/0:0/0:0); spontaneous
4. Water + MG(22:0/0:0/0:0) => Glycerol + Hydrogen Ion + Behenic acid; enzyme: acylhydrolase (DSEL); EC 3.1.1.23
5. Glycerol + Adenosine triphosphate <=> Adenosine diphosphate + Hydrogen Ion + Glycerol 3-phosphate; enzyme: glycerol kinase (NHO1); EC 2.7.1.30
6. Transport: Glycerol 3-phosphate [Cytosol] => Glycerol 3-phosphate [Mitochondrial Inner Membrane]; transporter: glycerol 3-phosphate transporter (?)
7. Glycerol 3-phosphate + an electron-transfer quinone => Glycerone phosphate + electron-transfer quinol; enzyme: glycerol-3-phosphate dehydrogenase (SDP6); EC 1.1.5.3

Linked pathways
diacylglycerol and triacylglycerol biosynthesis via TG(20:0/22:0/18:0)

Proteins
glycerol kinase (NHO1, Q9M8L4); acylhydrolase (DSEL, O49523); glycerol 3-phosphate transporter (?, Z0Z000); glycerol-3-phosphate dehydrogenase (SDP6, Q9SS48); diglyceride lipase (?, Z0Z000); triacylglycerol lipase (SDP1, Q9LZA6)

Metabolites
Adenosine diphosphate; Adenosine triphosphate; Arachidic acid; Behenic acid; DG(20:0/22:0/0:0); Glycerol; Glycerol 3-phosphate; Glycerone phosphate; Hydrogen Ion; MG(0:0/22:0/0:0); MG(22:0/0:0/0:0); Stearic acid; TG(20:0/22:0/18:0); Water; an electron-transfer quinone; electron-transfer quinol

References
PMID 22303259, PMID 21477884, PMID 14756771, PMID 12586344